One subsystem of Shewanella_baltica_S14_bc11_testmultiplegenomes (TheMEMOLab/SalmonMicrobialGenomeAtlas_SMGA), a genome-scale metabolic model of Shewanella baltica: 100 reactions.
The model file names no subsystems; reactions are grouped by the subsystem or pathway that their identifiers have in BiGG, VMH, KEGG or MetaCyc, so a group may be only a fragment of its pathway.

- ATP + H2O → H+ + ADP + Phosphate in the cytosol. DM_atp_c_, no gene assigned.
Boundary reactions, cytosol, both ways: 4,5-dihydroxy-2,3-pentanedione; Biomass: total; PGPm1.
Boundary reactions, extracellular space, both ways: Acetate; Acetoacetate; N-Acetyl-D-glucosamine; Adenine; Adenosylcobalamin; D-Alanine; L-Alanine; S-Adenosyl-L-methionine; Arbutin; L-Arginine; L-Asparagine; L-Aspartate; Biotin; Butyrate (n-C4:0); Calcium; Cob(I)alamin; Cadmium; Choline; Citrate; CO2; Co2+; Copper; Cyanate; L-Cysteine; Cytidine; Deoxyadenosine; Deoxycytidine; Fe2+; Iron (Fe3+); Folate; Formate; D-Fructose; Fumarate; Galactitol; D-Glucosamine; D-Glucose; L-Glutamine; L-Glutamate; Glycine; Glycine betaine; Guanosine; H+; Hydrogen; H2O; Hexadecanoate (n-C16:0); Mercury charged 2; L-Histidine; Hypoxanthine; L-Isoleucine; Inosine; Potassium; L-Lactate; L-Leucine; L-Lysine; L-Malate; Maltose; D-Mannose; Methanol; L-Methionine; Magnesium; D-Mannitol; Sodium; Nicotinate; Ammonium; O2; Octadecanoate (n-C18:0); Ornithine; Pb; L-Phenylalanine; Protoheme; Phosphate; pnto_R; Diphosphate; L-Proline; Putrescine; Pyridoxal; Riboflavin; Salicin; D-Sorbitol; L-Serine; Sulfate; Spermidine; Succinate; Sucrose; Thiamin; L-Threonine; Thymidine; Trehalose; L-Tryptophan; Thiosulfate; Tetradecanoate (n-C14:0); L-Tyrosine; Uracil; Uridine; L-Valine; Zinc.

Subsystem: Exchange/demand reaction